Toluene degradation in Nitrosococcus halophilus (strain Nc4)
Subsystem of Path2Models BMID000000141133, a genome-scale metabolic model of Nitrosococcus halophilus (strain Nc4). It holds 3 reactions and 3 genes.
The model assigns no subsystems; reactions are grouped by the KEGG pathway of their KEGG reaction, so a group may be only a fragment of its pathway. Arrows are two-way because the pipeline did not curate directions.

1. 4-cresol:acceptor oxidoreductase (methyl-hydroxylating), EC 1.17.99.1
   4 reduced ferredoxin + 4-hydroxybenzaldehyde ⇌ 4 oxidized ferredoxin + H2O + 4-methylphenol  (intracellular)
   Genes: Nhal_1759

2. Toluene,NADPH:oxogen oxidoreductase (3-hydroxylating), EC 1.14.13.-
   H2O + 3-phenylphenol + NADP(+) ⇌ H(+) + dioxygen + NADPH + toluene  (intracellular)
   Genes: Nhal_0180

3. R05599, EC 4.2.1.-
   H2O + (E)-2-benzylidenesuccinyl-CoA(5-) ⇌ 2-carboxymethyl-3-hydroxyphenylpropionyl-CoA  (intracellular)
   Genes: MetaCyc_GHH2_2536_MONOMER